AGORA2 Streptococcus sanguinis SK160: Fatty acid oxidation
Organism: Streptococcus sanguinis SK160
3 reactions and 5 genes.

reaction | equation | compartment | EC | gene rule | PMID
O-Acylcarnitine acylhydrolase | H2O + O-Acylcarnitine ⇌ R total + L-Carnitine + H+ | cytosol | - | HMPREF9384_RS04365 | -
Acetyl Coenzyme A Acp Transacylase | acyl carrier protein + Acetyl-CoA ⇌ Acetyl-ACP + CoA | cytosol | 2.3.1.38 | HMPREF9384_RS06415 and HMPREF9384_RS06440 | -
Palmitoyl-CoA:retinol O-acyltransferase | O2 + Palmitoyl-CoA (n-C16:0CoA) + All-trans-Retinol → Retinyl Palmitate + CoA + H2O | cytosol | - | pta [WP_002900314.1] or HMPREF9384_RS02930 | -